# Carbon fixation in photosynthetic organisms - Peribacillus sp. S4
KEGG pathway pers00710
Organism: Peribacillus sp. S4 (Prokaryotes > Bacteria > Bacilli > Peribacillus)
Genes are placed on KEGG's reference pathway by orthology. The organism may not use every step.
Only part of this genome's gene assignments is listed here.
Class: Metabolism > Energy metabolism

[Reductive pentose phosphate cycle (Calvin cycle) (module M00165, partly present)]
1. CO2 + D-Ribulose 1,5-bisphosphate => 3-Phospho-D-glycerate. Reaction R00024.
2. 3-Phospho-D-glycerate => 3-Phospho-D-glyceroyl phosphate. Reaction R01512.
3. 3-Phospho-D-glyceroyl phosphate => D-Glyceraldehyde 3-phosphate. D-Glyceraldehyde 3-phosphate + Orthophosphate + NAD+ <=> 3-Phospho-D-glyceroyl phosphate + NADH + H+ (R01061, EC 1.2.1.12). Catalysed by glyceraldehyde 3-phosphate dehydrogenase (phosphorylating): gap (ACJ9PY_25205).
4. D-Glyceraldehyde 3-phosphate <=> Glycerone phosphate (R01015, EC 5.3.1.1). Catalysed by triosephosphate isomerase (TIM): tpiA (ACJ9PY_25195).
5. D-Glyceraldehyde 3-phosphate + Glycerone phosphate => D-Fructose 1,6-bisphosphate. Reaction R01068.
6. D-Fructose 1,6-bisphosphate => D-Fructose 6-phosphate. D-Fructose 1,6-bisphosphate + H2O <=> D-Fructose 6-phosphate + Orthophosphate (R00762, EC 3.1.3.11). Catalysed by fructose-1,6-bisphosphatase II: glpX (ACJ9PY_26015).
7. D-Fructose 6-phosphate + D-Glyceraldehyde 3-phosphate <=> D-Erythrose 4-phosphate + D-Xylulose 5-phosphate (R01067, EC 2.2.1.1). Catalysed by transketolase: ACJ9PY_05105, tkt (ACJ9PY_09790).
8. D-Erythrose 4-phosphate + Glycerone phosphate => Sedoheptulose 1,7-bisphosphate. Reaction R01829.
9. From the product of step 7: D-Erythrose 4-phosphate + D-Fructose 6-phosphate => Sedoheptulose 7-phosphate + D-Glyceraldehyde 3-phosphate. Sedoheptulose 7-phosphate + D-Glyceraldehyde 3-phosphate <=> D-Erythrose 4-phosphate + D-Fructose 6-phosphate (R08575, EC 2.2.1.2). Catalysed by transaldolase: fsa (ACJ9PY_26025).
10. From the product of step 8: Sedoheptulose 1,7-bisphosphate => Sedoheptulose 7-phosphate. Reaction R01845.
11. Sedoheptulose 7-phosphate + D-Glyceraldehyde 3-phosphate <=> D-Ribose 5-phosphate + D-Xylulose 5-phosphate (R01641, EC 2.2.1.1). Catalysed by transketolase: ACJ9PY_05105, tkt.
12. D-Ribose 5-phosphate <=> D-Ribulose 5-phosphate (R01056, EC 5.3.1.6). Catalysed by ribose 5-phosphate isomerase B: rpiB (ACJ9PY_25960).
13. From the product of step 11: D-Xylulose 5-phosphate => D-Ribulose 5-phosphate. D-Ribulose 5-phosphate <=> D-Xylulose 5-phosphate (R01529, EC 5.1.3.1). Catalysed by ribulose-phosphate 3-epimerase: rpe (ACJ9PY_08040).
14. D-Ribulose 5-phosphate => D-Ribulose 1,5-bisphosphate. Reaction R01523.

[Further reactions]
Oxaloacetate => (S)-Malate. (S)-Malate + NAD+ <=> Oxaloacetate + NADH + H+ (R00342, EC 1.1.1.37). Catalysed by malate dehydrogenase: mdh (ACJ9PY_19260).
Oxaloacetate => Phosphoenolpyruvate. ATP + Oxaloacetate <=> ADP + Phosphoenolpyruvate + CO2 (R00341, EC 4.1.1.49). Catalysed by phosphoenolpyruvate carboxykinase (ATP): pckA (ACJ9PY_23745).
